Pathway: Efferocytosis - Xanthomonas campestris pv. campestris 8004
KEGG pathway xcb04148
Organism: Xanthomonas campestris pv. campestris 8004 (Prokaryotes > Bacteria > other Gammaproteobacteria > Xanthomonas)
Projected from a reference pathway through KEGG orthologs, so not all of it need apply to this organism.
Class: Cellular Processes > Transport and catabolism

## Genes
- XC_4015: arginase [K01476; EC 3.5.3.1]
- XC_1792: ubiquinol cytochrome C oxidoreductase, iron-sulfur subunit [K00411; EC 7.1.1.8]
